Fatty acid elongation in an organism or community that the file does not name
Subsystem of Carnobacterium_0 (cgj-tang/MAMBO_MCMC_run), a genome-scale metabolic model of an organism or community that the file does not name. It holds 18 reactions and 5 genes.
The model file names no subsystems; reactions are grouped by the subsystem or pathway that their identifiers have in BiGG, VMH, KEGG or MetaCyc, so a group may be only a fragment of its pathway.

1. (S)-3-Hydroxytetradecanoyl-CoA hydro-lyase, EC 4.2.1.17, 4.2.1.74
   (S)-3-Hydroxytetradecanoyl-CoA ⇌ H2O + (2E)-Tetradecenoyl-CoA  (cytosol_0)
   Genes: (kb|g.924.peg.1405) or (kb|g.924.peg.1266) or (kb|g.924.peg.1428)

2. Lauroyl-CoA:acetyl-CoA C-acyltransferase, EC 2.3.1.16
   Acetyl-CoA + Lauroyl-CoA ⇌ CoA + 3-Oxotetradecanoyl-CoA  (cytosol_0)
   Genes: (kb|g.924.peg.112) or (kb|g.924.peg.1678)

3. (S)-3-Hydroxytetradecanoyl-CoA:NAD+ oxidoreductase, EC 1.1.1.211, 1.1.1.35
   NAD + (S)-3-Hydroxytetradecanoyl-CoA ⇌ NADH + H+ + 3-Oxotetradecanoyl-CoA  (cytosol_0)
   Genes: unknown gene and (kb|g.924.peg.1405)

4. (S)-Hydroxydecanoyl-CoA:NAD+ oxidoreductase, EC 1.1.1.211, 1.1.1.35
   NAD + (S)-Hydroxydecanoyl-CoA ⇌ NADH + H+ + 3-Oxodecanoyl-CoA  (cytosol_0)
   Genes: unknown gene and (kb|g.924.peg.1405)

5. Octanoyl-CoA:acetyl-CoA C-acyltransferase, EC 2.3.1.16
   Acetyl-CoA + Octanoyl-CoA ⇌ CoA + 3-Oxodecanoyl-CoA  (cytosol_0)
   Genes: (kb|g.924.peg.112) or (kb|g.924.peg.1678)

6. (S)-Hydroxydecanoyl-CoA hydro-lyase, EC 4.2.1.17, 4.2.1.74
   (S)-Hydroxydecanoyl-CoA ⇌ H2O + (2E)-Decenoyl-CoA  (cytosol_0)
   Genes: (kb|g.924.peg.1405) or (kb|g.924.peg.1266) or (kb|g.924.peg.1428)

7. (S)-3-Hydroxydodecanoyl-CoA hydro-lyase, EC 4.2.1.17, 4.2.1.74
   (S)-3-Hydroxydodecanoyl-CoA ⇌ H2O + (2E)-Dodecenoyl-CoA  (cytosol_0)
   Genes: (kb|g.924.peg.1405) or (kb|g.924.peg.1266) or (kb|g.924.peg.1428)

8. Hexanoyl-CoA:acetyl-CoA C-acyltransferase, EC 2.3.1.16
   Acetyl-CoA + Hexanoyl-CoA ⇌ CoA + 3-Oxooctanoyl-CoA  (cytosol_0)
   Genes: (kb|g.924.peg.112) or (kb|g.924.peg.1678)

9. (S)-Hydroxyoctanoyl-CoA:NAD+ oxidoreductase, EC 1.1.1.211, 1.1.1.35
   NAD + (S)-Hydroxyoctanoyl-CoA ⇌ NADH + H+ + 3-Oxooctanoyl-CoA  (cytosol_0)
   Genes: unknown gene and (kb|g.924.peg.1405)

10. (S)-3-Hydroxyhexadecanoyl-CoA:NAD+ oxidoreductase, EC 1.1.1.211, 1.1.1.35
   NAD + (S)-3-Hydroxyhexadecanoyl-CoA ⇌ NADH + H+ + 3-Oxopalmitoyl-CoA  (cytosol_0)
   Genes: unknown gene and (kb|g.924.peg.1405)

11. myristoyl-CoA:acetylCoA C-myristoyltransferase, EC 2.3.1.155, 2.3.1.16
   Acetyl-CoA + Myristoyl-CoA ⇌ CoA + 3-Oxopalmitoyl-CoA  (cytosol_0)
   Genes: (kb|g.924.peg.112) or (kb|g.924.peg.1678)

12. (S)-3-Hydroxydodecanoyl-CoA:NAD+ oxidoreductase, EC 1.1.1.211, 1.1.1.35
   NAD + (S)-3-Hydroxydodecanoyl-CoA ⇌ NADH + H+ + 3-Oxododecanoyl-CoA  (cytosol_0)
   Genes: unknown gene and (kb|g.924.peg.1405)

13. Decanoyl-CoA:acetyl-CoA C-acyltransferase, EC 2.3.1.16
   Acetyl-CoA + Decanoyl-CoA ⇌ CoA + 3-Oxododecanoyl-CoA  (cytosol_0)
   Genes: (kb|g.924.peg.112) or (kb|g.924.peg.1678)

14. (S)-Hydroxyhexanoyl-CoA hydro-lyase, EC 4.2.1.-, 4.2.1.17, 4.2.1.74
   (S)-Hydroxyhexanoyl-CoA ⇌ H2O + (2E)-Hexenoyl-CoA  (cytosol_0)
   Genes: (kb|g.924.peg.1405) or (kb|g.924.peg.1266) or (kb|g.924.peg.1428)

15. Acetyl-CoA:acetyl-CoA C-acetyltransferase, EC 2.3.1.16, 2.3.1.9
   Acetyl-CoA + Butyryl-CoA ⇌ CoA + 3-Oxohexanoyl-CoA  (cytosol_0)
   Genes: ((kb|g.924.peg.112) or (kb|g.924.peg.1678)) or ((kb|g.924.peg.112) or (kb|g.924.peg.1678))

16. (S)-Hydroxyhexanoyl-CoA:NAD+ oxidoreductase, EC 1.1.1.211, 1.1.1.35
   NAD + (S)-Hydroxyhexanoyl-CoA ⇌ NADH + H+ + 3-Oxohexanoyl-CoA  (cytosol_0)
   Genes: unknown gene and (kb|g.924.peg.1405)

17. (S)-3-Hydroxyhexadecanoyl-CoA hydro-lyase, EC 4.2.1.17, 4.2.1.74
   (S)-3-Hydroxyhexadecanoyl-CoA ⇌ H2O + (2E)-Hexadecenoyl-CoA  (cytosol_0)
   Genes: (kb|g.924.peg.1405) or (kb|g.924.peg.1266) or (kb|g.924.peg.1428)

18. (S)-Hydroxyoctanoyl-CoA hydro-lyase, EC 4.2.1.17, 4.2.1.74
   (S)-Hydroxyoctanoyl-CoA ⇌ H2O + (2E)-Octenoyl-CoA  (cytosol_0)
   Genes: (kb|g.924.peg.1405) or (kb|g.924.peg.1266) or (kb|g.924.peg.1428)